# 2-Oxocarboxylic acid metabolism - Sulfurospirillum diekertiae ACSTCE
KEGG pathway sult01210
Organism: Sulfurospirillum diekertiae ACSTCE (Prokaryotes > Bacteria > Campylobacterota > Sulfurospirillum)
Derived from the reference map by orthology, which does not show that the pathway is active here.
Only part of this genome's gene assignments is listed here.
Class: Pathway map

2-Oxocarboxylic acids, also called 2-oxo acids and alpha-keto acids, are the most elementary set of metabolites that includes pyruvate (2-oxopropanoate), 2-oxobutanoate, oxaloacetate (2-oxosuccinate) and 2-oxoglutarate. This diagram illustrates the architecture of chain extension and modification reaction modules for 2-oxocarboxylic acids. The chain extension module RM001 is a tricarboxylic pathway where acetyl-CoA derived carbon is used to extend the chain length by one. The chain modification modules RM002 (including RM032) and RM033, together with a reductive amination step (RC00006 or RC00036), generate basic and branched-chain amino acids, respectively. The modification module RM030 is used in the biosynthesis of glucosinolates, a class of plant secondary metabolites, for conversion to oxime followed by addition of thio-glucose moiety. Furthermore, the chain extension from 2-oxoadipate to 2-oxosuberate is followed by coenzyme B biosynthesis in methonogenic archaea.

Valine/isoleucine biosynthesis, pyruvate => valine / 2-oxobutanoate => isoleucine (module M00019, complete in this genome)
1) Pyruvate => (S)-2-Acetolactate. (S)-2-Acetolactate + CO2 <=> 2 Pyruvate (R00226, EC 2.2.1.6). Catalysed by acetolactate synthase I/II/III large subunit: FA592_00595; acetolactate synthase I/III small subunit: ilvN (FA592_00600).
2) (S)-2-Acetolactate <=> 3-Hydroxy-3-methyl-2-oxobutanoic acid (R05071, EC 1.1.1.86). Catalysed by ketol-acid reductoisomerase: ilvC (FA592_11985).
3) 3-Hydroxy-3-methyl-2-oxobutanoic acid => (R)-2,3-Dihydroxy-3-methylbutanoate. (R)-2,3-Dihydroxy-3-methylbutanoate + NADP+ <=> 3-Hydroxy-3-methyl-2-oxobutanoic acid + NADPH + H+ (R04440, EC 1.1.1.86). Catalysed by ketol-acid reductoisomerase: ilvC.
* Alternative to steps 2-3: (S)-2-Acetolactate => (R)-2,3-Dihydroxy-3-methylbutanoate. (R)-2,3-Dihydroxy-3-methylbutanoate + NADP+ <=> (S)-2-Acetolactate + NADPH + H+ (R04439, EC 1.1.1.86). Catalysed by ketol-acid reductoisomerase: ilvC.
4) (R)-2,3-Dihydroxy-3-methylbutanoate => 3-Methyl-2-oxobutanoic acid. (R)-2,3-Dihydroxy-3-methylbutanoate <=> 3-Methyl-2-oxobutanoic acid + H2O (R04441, EC 4.2.1.9). Catalysed by dihydroxy-acid dehydratase: ilvD (FA592_07440).
5) 3-Methyl-2-oxobutanoic acid <=> L-Valine. L-Valine + 2-Oxoglutarate <=> 3-Methyl-2-oxobutanoic acid + L-Glutamate (R01214, EC 2.6.1.42). Catalysed by branched-chain amino acid aminotransferase: FA592_08155.
6) New starting compound: 2-Oxobutanoate => (S)-2-Aceto-2-hydroxybutanoate. Pyruvate + 2-Oxobutanoate <=> (S)-2-Aceto-2-hydroxybutanoate + CO2 (R08648, EC 2.2.1.6). Catalysed by acetolactate synthase I/II/III large subunit: FA592_00595; acetolactate synthase I/III small subunit: ilvN.
7) (S)-2-Aceto-2-hydroxybutanoate <=> (R)-3-Hydroxy-3-methyl-2-oxopentanoate (R05069, EC 1.1.1.86). Catalysed by ketol-acid reductoisomerase: ilvC.
8) (R)-3-Hydroxy-3-methyl-2-oxopentanoate => (R)-2,3-Dihydroxy-3-methylpentanoate. (R)-2,3-Dihydroxy-3-methylpentanoate + NADP+ <=> (R)-3-Hydroxy-3-methyl-2-oxopentanoate + NADPH + H+ (R05068, EC 1.1.1.86). Catalysed by ketol-acid reductoisomerase: ilvC.
9) (R)-2,3-Dihydroxy-3-methylpentanoate => (S)-3-Methyl-2-oxopentanoic acid. (R)-2,3-Dihydroxy-3-methylpentanoate <=> (S)-3-Methyl-2-oxopentanoic acid + H2O (R05070, EC 4.2.1.9). Catalysed by dihydroxy-acid dehydratase: ilvD.
10) (S)-3-Methyl-2-oxopentanoic acid <=> L-Isoleucine. L-Isoleucine + 2-Oxoglutarate <=> (S)-3-Methyl-2-oxopentanoic acid + L-Glutamate (R02199, EC 2.6.1.42). Catalysed by branched-chain amino acid aminotransferase: FA592_08155.

Ornithine biosynthesis, glutamate => ornithine (module M00028, complete in this genome)
1) L-Glutamate => N-Acetyl-L-glutamate. Acetyl-CoA + L-Glutamate <=> CoA + N-Acetyl-L-glutamate (R00259, EC 2.3.1.1). Catalysed by amino-acid N-acetyltransferase: FA592_11040; glutamate N-acetyltransferase / amino-acid N-acetyltransferase: argJ (FA592_02470).
2) N-Acetyl-L-glutamate => N-Acetyl-L-glutamate 5-phosphate. ATP + N-Acetyl-L-glutamate <=> ADP + N-Acetyl-L-glutamate 5-phosphate (R02649, EC 2.7.2.8). Catalysed by acetylglutamate kinase: argB (FA592_01080).
3) N-Acetyl-L-glutamate 5-phosphate => N-Acetyl-L-glutamate 5-semialdehyde. N-Acetyl-L-glutamate 5-semialdehyde + Orthophosphate + NADP+ <=> N-Acetyl-L-glutamate 5-phosphate + NADPH + H+ (R03443, EC 1.2.1.38). Catalysed by N-acetyl-gamma-glutamyl-phosphate reductase: FA592_08250.
4) N-Acetyl-L-glutamate 5-semialdehyde => N-Acetylornithine. N-Acetylornithine + 2-Oxoglutarate <=> N-Acetyl-L-glutamate 5-semialdehyde + L-Glutamate (R02283, EC 2.6.1.11). Catalysed by acetylornithine/N-succinyldiaminopimelate aminotransferase: FA592_12040.
5) N-Acetylornithine => L-Ornithine. N-Acetylornithine + L-Glutamate <=> L-Ornithine + N-Acetyl-L-glutamate (R02282, EC 2.3.1.35). Catalysed by glutamate N-acetyltransferase / amino-acid N-acetyltransferase: argJ.

Citrate cycle, first carbon oxidation, oxaloacetate => 2-oxoglutarate (module M00010, complete in this genome)
1) Oxaloacetate + Acetyl-CoA => Citrate. Citrate + CoA <=> Acetyl-CoA + H2O + Oxaloacetate (R00351, EC 2.3.3.1, 2.3.3.5). Catalysed by citrate synthase: FA592_06830; 2-methylcitrate synthase: prpC (FA592_02190).
2) Citrate => Isocitrate. Citrate <=> cis-Aconitate + H2O (R01325, EC 4.2.1.3). Catalysed by aconitate hydratase 2 / 2-methylisocitrate dehydratase: acnB (FA592_00380). Then: Isocitrate <=> cis-Aconitate + H2O (R01900, EC 4.2.1.3). Catalysed by aconitate hydratase 2 / 2-methylisocitrate dehydratase: acnB. Alternatively: Citrate <=> Isocitrate (R01324, EC 4.2.1.3). Catalysed by aconitate hydratase 2 / 2-methylisocitrate dehydratase: acnB.
3) Isocitrate => 2-Oxoglutarate. Reaction R01899 then R00268 or R00267 or R00709.

Leucine biosynthesis, 2-oxoisovalerate => 2-oxoisocaproate (module M00432, complete in this genome)
1) 3-Methyl-2-oxobutanoic acid + Acetyl-CoA => alpha-Isopropylmalate. alpha-Isopropylmalate + CoA <=> Acetyl-CoA + 3-Methyl-2-oxobutanoic acid + H2O (R01213, EC 2.3.3.13). Catalysed by 2-isopropylmalate synthase: FA592_03695, FA592_11480.
2) alpha-Isopropylmalate => (2R,3S)-3-Isopropylmalate. alpha-Isopropylmalate <=> 2-Isopropylmaleate + H2O (R03968, EC 4.2.1.33). Catalysed by 3-isopropylmalate/(R)-2-methylmalate dehydratase large subunit: leuC (FA592_06970). Then: (2R,3S)-3-Isopropylmalate <=> 2-Isopropylmaleate + H2O (R04001, EC 4.2.1.33). Catalysed by 3-isopropylmalate/(R)-2-methylmalate dehydratase large subunit: leuC.
3) (2R,3S)-3-Isopropylmalate => 4-Methyl-2-oxopentanoate. (2R,3S)-3-Isopropylmalate + NAD+ <=> (2S)-2-Isopropyl-3-oxosuccinate + NADH + H+ (R04426, EC 1.1.1.85). Catalysed by 3-isopropylmalate dehydrogenase: leuB (FA592_01970). Then: 4-Methyl-2-oxopentanoate + CO2 <=> (2S)-2-Isopropyl-3-oxosuccinate (R01652). Non-enzymatic.

Further reactions
* (R)-2-Methylmalate => 2-Methylmaleate. (R)-2-Methylmalate <=> 2-Methylmaleate + H2O (R03896, EC 4.2.1.35). Catalysed by 3-isopropylmalate/(R)-2-methylmalate dehydratase large subunit: leuC.
* 2-Methylmaleate => D-erythro-3-Methylmalate. 2-Methylmaleate + H2O <=> D-erythro-3-Methylmalate (R03898, EC 4.2.1.35). Catalysed by 3-isopropylmalate/(R)-2-methylmalate dehydratase large subunit: leuC.
* D-erythro-3-Methylmalate => 2-Oxobutanoate. 2-Oxobutanoate + CO2 + NADH + H+ <=> D-erythro-3-Methylmalate + NAD+ (R00994, EC 1.1.1.85). Catalysed by 3-isopropylmalate dehydrogenase: leuB.
* L-Aspartate => 4-Phospho-L-aspartate. ATP + L-Aspartate <=> ADP + 4-Phospho-L-aspartate (R00480, EC 2.7.2.4). Catalysed by aspartate kinase: FA592_01205.
* 4-Phospho-L-aspartate => L-Aspartate 4-semialdehyde. L-Aspartate 4-semialdehyde + Orthophosphate + NADP+ <=> 4-Phospho-L-aspartate + NADPH + H+ (R02291, EC 1.2.1.11). Catalysed by aspartate-semialdehyde dehydrogenase: FA592_08930.
* Links 2-Oxoglutarate + L-Phenylalanine and L-Glutamate + Phenylpyruvate. L-Phenylalanine + 2-Oxoglutarate <=> Phenylpyruvate + L-Glutamate (R00694, EC 2.6.1.1). Catalysed by aspartate aminotransferase: FA592_00620.
* Links 2-Oxoglutarate + L-Tyrosine and L-Glutamate + 3-(4-Hydroxyphenyl)pyruvate. L-Tyrosine + 2-Oxoglutarate <=> 3-(4-Hydroxyphenyl)pyruvate + L-Glutamate (R00734, EC 2.6.1.1). Catalysed by aspartate aminotransferase: FA592_00620.
* 2-Oxoglutarate => Succinyl-CoA. 2 Reduced ferredoxin + Succinyl-CoA + CO2 + 2 H+ <=> 2 Oxidized ferredoxin + 2-Oxoglutarate + CoA (R01197, EC 1.2.7.11, 1.2.7.3). Catalysed by 2-oxoglutarate/2-oxoacid ferredoxin oxidoreductase subunit alpha: FA592_13365.
* Pyruvate => Acetyl-CoA. 2 Reduced ferredoxin + Acetyl-CoA + CO2 + 2 H+ <=> 2 Oxidized ferredoxin + Pyruvate + CoA (R01196, EC 1.2.7.1, 1.2.7.11). Catalysed by 2-oxoglutarate/2-oxoacid ferredoxin oxidoreductase subunit alpha: FA592_13365; pyruvate-ferredoxin/flavodoxin oxidoreductase: nifJ (FA592_04490).
* Pyruvate => Acetyl-CoA. Pyruvate + CoA + Oxidized flavodoxin <=> Acetyl-CoA + CO2 + Reduced flavodoxin (R10866, EC 1.2.8.1). Catalysed by pyruvate-ferredoxin/flavodoxin oxidoreductase: nifJ.
* 2-Oxobutanoate <=> (S)-2-Aminobutanoate. (S)-2-Aminobutanoate + 2-Oxoglutarate <=> 2-Oxobutanoate + L-Glutamate (R10991, EC 2.6.1.42). Catalysed by branched-chain amino acid aminotransferase: FA592_08155.
* Oxaloacetate <=> L-Aspartate. L-Aspartate + 2-Oxoglutarate <=> Oxaloacetate + L-Glutamate (R00355, EC 2.6.1.1). Catalysed by aspartate aminotransferase: FA592_00620.
* alpha-Isopropylmalate => (2R,3S)-3-Isopropylmalate. (2R,3S)-3-Isopropylmalate <=> alpha-Isopropylmalate (R10170, EC 4.2.1.33). Catalysed by 3-isopropylmalate/(R)-2-methylmalate dehydratase large subunit: leuC.
* (2R,3S)-3-Isopropylmalate => 4-Methyl-2-oxopentanoate. (2R,3S)-3-Isopropylmalate + NAD+ <=> 4-Methyl-2-oxopentanoate + CO2 + NADH + H+ (R10052, EC 1.1.1.85). Catalysed by 3-isopropylmalate dehydrogenase: leuB.
* 4-Methyl-2-oxopentanoate <=> L-Leucine. L-Leucine + 2-Oxoglutarate <=> 4-Methyl-2-oxopentanoate + L-Glutamate (R01090, EC 2.6.1.42). Catalysed by branched-chain amino acid aminotransferase: FA592_08155.
* 2-(2'-Methylthio)ethylmalic acid <=> 3-(2'-Methylthio)ethylmalic acid (R08620, EC 4.2.1.170). Catalysed by 3-isopropylmalate/(R)-2-methylmalate dehydratase large subunit: leuC.
* Links 2-Oxo-5-methylthiopentanoic acid and Homomethionine. 2-Oxo-5-methylthiopentanoic acid + L-Amino acid <=> Homomethionine + 2-Oxo acid (R08622, EC 2.6.1.-). Catalysed by branched-chain amino acid aminotransferase: FA592_08155.
* 2-(3'-Methylthio)propylmalic acid <=> 3-(3'-Methylthio)propylmalic acid (R08624, EC 4.2.1.170). Catalysed by 3-isopropylmalate/(R)-2-methylmalate dehydratase large subunit: leuC.
* Links 2-Oxo-6-methylthiohexanoic acid and Dihomomethionine. 2-Oxo-6-methylthiohexanoic acid + L-Amino acid <=> Dihomomethionine + 2-Oxo acid (R08626, EC 2.6.1.-). Catalysed by branched-chain amino acid aminotransferase: FA592_08155.
* 2-(4'-Methylthio)butylmalic acid <=> 3-(4'-Methylthio)butylmalic acid (R08628, EC 4.2.1.170). Catalysed by 3-isopropylmalate/(R)-2-methylmalate dehydratase large subunit: leuC.
* 2-(5'-Methylthio)pentylmalic acid <=> 3-(5'-Methylthio)pentylmalic acid (R08634, EC 4.2.1.170). Catalysed by 3-isopropylmalate/(R)-2-methylmalate dehydratase large subunit: leuC.
* 2-(6'-Methylthio)hexylmalic acid <=> 3-(6'-Methylthio)hexylmalic acid (R08641, EC 4.2.1.170). Catalysed by 3-isopropylmalate/(R)-2-methylmalate dehydratase large subunit: leuC.
* 2-(7'-Methylthio)heptylmalic acid <=> 3-(7'-Methylthio)heptylmalic acid (R08645, EC 4.2.1.170). Catalysed by 3-isopropylmalate/(R)-2-methylmalate dehydratase large subunit: leuC.

Modules complete in this genome
* Valine/isoleucine biosynthesis, pyruvate => valine / 2-oxobutanoate => isoleucine (M00019)
* Ornithine biosynthesis, glutamate => ornithine (M00028)
* Citrate cycle, first carbon oxidation, oxaloacetate => 2-oxoglutarate (M00010)
* Leucine biosynthesis, 2-oxoisovalerate => 2-oxoisocaproate (M00432)
* Pyruvate oxidation, pyruvate => acetyl-CoA (M00307)

Related pathways
* Citrate cycle (TCA cycle); Arginine biosynthesis; Alanine, aspartate and glutamate metabolism; Glycine, serine and threonine metabolism; Cysteine and methionine metabolism; Valine, leucine and isoleucine biosynthesis; Lysine biosynthesis; Lysine degradation; Pyruvate metabolism; Propanoate metabolism; Methane metabolism
